One subsystem of . (ModelSEED/MicrobiomeNotebooks), a genome-scale metabolic model of Anaerostipes caccae L1-92: 4 reactions and 5 genes.
The model file names no subsystems; reactions are grouped by the subsystem or pathway that their identifiers have in BiGG, VMH, KEGG or MetaCyc, so a group may be only a fragment of its pathway.

reaction | equation | compartment | EC | gene rule | PMID
ATP:5-dehydro-2-deoxy-D-gluconate 6-phosphotransferase | ATP + 5-Dehydro-2-deoxy-D-gluconate => ADP + H+ + DKHP | cytosol | 2.7.1.92 | KCEMEB_05820 | -
2-Deoxy-5-keto-D-gluconic acid 6-phosphate Dihydroxyacetone phosphate-lyase | DKHP <=> Glycerone-phosphate + 3-Oxopropanoate | cytosol | 4.1.2.29 | KCEMEB_05575 | -
5-Deoxy-glucuranate isomerase | 5-Deoxy glucuronic acid <=> DKH | cytosol | 5.3.1.- | KCEMEB_05830 or KCEMEB_05830 | -
2,4,6/3,5-Pentahydroxycyclohexanone hydro-lyase | 2-Inosose => H2O + DKDI | cytosol | 4.2.1.44 | KCEMEB_02460 or KCEMEB_05600 | -

Genes: KCEMEB_05820, KCEMEB_05575, KCEMEB_05830, KCEMEB_02460, KCEMEB_05600

Subsystem: Inositol phosphate metabolism